Model Exported from COBRA Toolbox (hongzhonglu/yeast_GEM_multi_omics_analysis): Transport [c, v]
Organism: Saccharomyces cerevisiae S288C
32 reactions and 7 genes.

1. glycogen vacuolar 'transport' via autophagy (r_1174)
   glycogen (s_0773) => glycogen (s_0774)  (cytoplasm)

2. L-aspartate transport (r_1189)
   H+ (s_0802) + L-aspartate (s_0977) => H+ (s_0794) + L-aspartate (s_0973)  (cytoplasm)
   Genes: AVT6 [YER119C]

3. L-glutamate transport (r_1195)
   H+ (s_0802) + L-glutamate (s_0996) => H+ (s_0794) + L-glutamate (s_0991)  (cytoplasm)
   Genes: AVT6 [YER119C]

4. L-isoleucine transport (r_1202)
   L-isoleucine (s_1019) <=> L-isoleucine (s_1016)  (cytoplasm)
   Genes: ATG22 [YCL038C]

5. L-leucine transport, vacuoluar (r_1208)
   L-leucine (s_1024) <=> L-leucine (s_1021)  (cytoplasm)
   Genes: ATG22 [YCL038C]

6. L-tyrosine transport (r_1220)
   L-tyrosine (s_1055) <=> L-tyrosine (s_1051)  (cytoplasm)
   Genes: ATG22 [YCL038C]

7. putrescine transport (r_1252)
   H+ (s_0802) + putrescine (s_1389) <=> H+ (s_0794) + putrescine (s_1391)  (cytoplasm)
   Genes: TPO1 [YLL028W] or TPO4 [YOR273C]

8. spermidine transport (r_1261)
   H+ (s_0802) + spermidine (s_1439) <=> H+ (s_0794) + spermidine (s_1441)  (cytoplasm)
   Genes: TPO1 [YLL028W] or TPO4 [YOR273C]

9. spermine transport (r_1263)
   H+ (s_0802) + spermine (s_1442) <=> H+ (s_0794) + spermine (s_1444)  (cytoplasm)
   Genes: TPO2 [YGR138C] or TPO1 [YLL028W] or TPO4 [YOR273C] or TPO3 [YPR156C]

10. H+ diffusion (r_1831)
   H+ (s_0794) <=> H+ (s_0802)  (cytoplasm)

11. trehalose vacuolar transport (r_2080)
   trehalose (s_1520) <=> trehalose (s_1522)  (cytoplasm)

12. water diffusion (r_2099)
   H2O (s_0803) <=> H2O (s_0810)  (cytoplasm)

13. Calcium-transporting ATPase 2 (EC 3.6.3.8) (Vacuolar Ca(2+)-ATPase) (r_4237)
   H2O + Ca(2+) + ATP => H+ + phosphate + Ca(2+) + ADP  (cytoplasm)
   Genes: PMC1 [YGL006W]
   Note: added after new annotation (PR #142)

14. L-alanyl-L-glutamate transport in via proton symport (r_4399)
   H+ (s_0794) + Ala-Glu (s_4038) <=> H+ (s_0802) + Ala-Glu (s_4039)  (cytoplasm)

15. Ala-Thr transport via proton symport (r_4401)
   H+ (s_0794) + Ala-Thr (s_4041) <=> H+ (s_0802) + Ala-Thr (s_4042)  (cytoplasm)
   Note: added after the Biolog update (PR #149); Ala-Thr_N Source

16. Gly-Met transport via proton symport (r_4423)
   H+ (s_0794) + Gly-Met (s_4086) <=> H+ (s_0802) + Gly-Met (s_4087)  (cytoplasm)

17. Gly-Gln transport via proton symport (r_4425)
   H+ (s_0794) + Gly-Gln (s_4057) <=> H+ (s_0802) + Gly-Gln (s_4058)  (cytoplasm)

18. Ala-Gln transport via proton symport (r_4426)
   H+ (s_0794) + Ala-Gln (s_4035) <=> H+ (s_0802) + Ala-Gln (s_4036)  (cytoplasm)

19. Ala-His transport via proton symport (r_4430)
   H+ (s_0794) + Ala-His (s_4051) <=> H+ (s_0802) + Ala-His (s_4052)  (cytoplasm)

20. ala-L-asp-L transport via proton symport (r_4431)
   H+ (s_0794) + Ala-Asp (s_4120) <=> H+ (s_0802) + Ala-Asp (s_4121)  (cytoplasm)

21. Gly-Glu transport via proton symport (cytosol to vacuole) (r_4438)
   H+ (s_0794) + Gly-Glu (s_4060) <=> H+ (s_0802) + Gly-Glu (s_4061)  (cytoplasm)
   Note: added after the Biolog update (PR #149); Gly-Glu_N Source

22. L-methionine transport, vacuoluar (r_4440)
   L-methionine (s_1029) <=> L-methionine (s_3758)  (cytoplasm)
   Note: added after the Biolog update (PR #149); L-methionine_N Source

23. L-threonine transport, vacuoluar (r_4441)
   L-threonine (s_1045) <=> L-threonine (s_4043)  (cytoplasm)
   Note: added after the Biolog update (PR #149); L-threonine_N Source

24. Met-Ala transport via proton symport (cytosol to vacuole) (r_4449)
   H+ (s_0794) + Met-Ala (s_4144) <=> H+ (s_0802) + Met-Ala (s_3757)  (cytoplasm)
   Note: added after the Biolog update (PR #149); Met-Ala_N Source

25. Ala-Leu transport via proton symport (cytosol to vacuole) (r_4472)
   H+ (s_0794) + Ala-Leu (s_4169) <=> H+ (s_0802) + Ala-Leu (s_3840)  (cytoplasm)
   Note: added after the Biolog update (PR #149); Ala-Leu_N Source

26. L-alanylglycine transport via proton antiport (r_4474)
   H+ (s_0794) + Ala-Gly (s_4171) <=> H+ (s_0802) + Ala-Gly (s_3838)  (cytoplasm)

27. Gly-Asn transport via proton symport (r_4479)
   H+ (s_0794) + Gly-Asn (s_4054) <=> H+ (s_0802) + Gly-Asn (s_4055)  (cytoplasm)
   Note: added after the Biolog update (PR #149); Gly-Asn_N Source

28. L-alanine transport in via proton symport (r_4482)
   H+ (s_0794) + L-alanine (s_0955) <=> H+ (s_0802) + L-alanine (s_3759)  (cytoplasm)

29. Glycine transport (vacuole) (r_4483)
   H+ (s_0794) + L-glycine (s_1003) <=> H+ (s_0802) + L-glycine (s_3839)  (cytoplasm)

30. ATP transport (r_4619)
   ATP (s_0434) + ADP (s_3883) <=> ADP (s_0394) + ATP (s_3881)  (cytoplasm)

31. D-mannose 6-phosphate transport (r_4620)
   D-mannose 6-phosphate (s_0574) <=> D-mannose 6-phosphate (s_3898)  (cytoplasm)

32. polyphosphate transport, v-c (r_4744)
   H+ (s_0802) + polyphosphate (s_4290) <=> H+ (s_0794) + polyphosphate (s_4018)  (cytoplasm)
   Note: Volatile esters and polyphosphate curation (PR #337)

Genes: AVT6, ATG22, TPO1, TPO4, TPO2, TPO3, PMC1